Ubiquinone and other terpenoid-quinone biosynthesis in Escherichia coli EPECa14
Subsystem of AGORA2 Escherichia coli EPECa14, a genome-scale metabolic model of Escherichia coli EPECa14, version 2.01. It holds 28 reactions and 17 genes.

1. oxidoreductase, EC 1.14.13.-
   2-Octaprenyl-3-methyl-6-methoxy-1,4-benzoquinone + Nicotinamide adenine dinucleotide phosphate - reduced + O2 -> Water + Nicotinamide adenine dinucleotide phosphate + 2-Octaprenyl-3-methyl-5-hydroxy-6-methoxy-1,4-benzoquinone  (cytosol)
   Genes: 670893.4.4210_16.peg

2. 3-demethylubiquinone-9 3-o-methyltransferase, EC 2.1.1.64
   S-Adenosyl-L-methionine + 2-Octaprenyl-3-methyl-5-hydroxy-6-methoxy-1,4-benzoquinone <-> S-Adenosyl-L-homocysteine + Ubiquinone-8  (cytosol)
   Genes: 670893.4.1532_11.peg or 670893.4.1532_11.peg

3. S-adenosylmethione,2-demthylmenaquinone methyltransferase (menaquinone 7)
   S-Adenosyl-L-homocysteine + Menaquinol 7 + Nicotinamide adenine dinucleotide phosphate -> 2-Demethylmenaquinone 7 + S-Adenosyl-L-methionine + Nicotinamide adenine dinucleotide phosphate - reduced  (cytosol)

4. 1,4-dihydroxy-2-naphthoate polyprenyltransferase, EC 2.5.1.74
   2-Demethylmenaquinone 7 + Carbon dioxide + Nicotinamide adenine dinucleotide - reduced + Diphosphate -> 1,4-Dihydroxy-2-naphthoate + all-trans-Heptaprenyl diphosphate + Nicotinamide adenine dinucleotide  (cytosol)

5. 1,4-dihydroxy-2-naphthoate octaprenyltransferase
   1,4-Dihydroxy-2-naphthoate + all-trans-Octaprenyl diphosphate -> 2-Demethylmenaquinone 8 + Carbon dioxide + proton + Diphosphate  (cytosol)
   Genes: 670893.4.3945.peg

6. S-adenosylmethione:2-demthylmenaquinone methyltransferase (menaquinone 8)
   2-Demethylmenaquinone 8 + S-Adenosyl-L-methionine <-> S-Adenosyl-L-homocysteine + proton + Menaquinone 8  (cytosol)
   Genes: 670893.4.2822.peg

7. 1,4-dihydroxy-2-naphthoate octaprenyltransferase, EC 2.5.1.74
   1,4-Dihydroxy-2-naphthoate + proton + all-trans-Octaprenyl diphosphate -> 2-Demethylmenaquinol 8 + Carbon dioxide + Diphosphate  (cytosol)

8. S-adenosylmethione:2-demthylmenaquinole methyltransferase (menaquinone 8), EC 2.1.1.163
   2-Demethylmenaquinol 8 + S-Adenosyl-L-methionine -> S-Adenosyl-L-homocysteine + proton + Menaquinol 8  (cytosol)

9. 3-Dimethylubiquinonol 3-methyltransferase, EC 2.1.1.64
   2-Octaprenyl-3-methyl-5-hydroxy-6-methoxy-1,4-benzoquinol + S-Adenosyl-L-methionine -> S-Adenosyl-L-homocysteine + proton + Ubiquinol-8  (cytosol)

10. 2-octaprenyl-6-hydroxyphenol methylase, EC 2.1.1.222, 2.1.1.64
   2-Octaprenyl-6-hydroxyphenol + S-Adenosyl-L-methionine -> 2-Octaprenyl-6-methoxyphenol + S-Adenosyl-L-homocysteine + proton  (cytosol)
   Genes: 670893.4.1532_11.peg or 670893.4.1532_11.peg

11. 2-octaprenyl-6-methoxyphenol hydroxylase, EC 1.14.13.-
   2-Octaprenyl-6-methoxyphenol + O2 -> 2-Octaprenyl-6-methoxy-1,4-benzoquinone + Water  (cytosol)
   Genes: 670893.4.3262.peg

12. 2-octaprenyl-6-methoxyphenol hydroxylase (anaerobic), EC 1.14.13.-
   2-Octaprenyl-6-methoxyphenol + 2 ATP + 3 Water + Nicotinamide adenine dinucleotide -> 2-Octaprenyl-6-methoxy-1,4-benzoquinol + 2 ADP + 3 proton + Nicotinamide adenine dinucleotide - reduced + 2 hydrogenphosphate  (cytosol)

13. 2-Octaprenyl-6-methoxy-benzoquinol methylase, EC 2.1.1.201
   2-Octaprenyl-6-methoxy-1,4-benzoquinol + S-Adenosyl-L-methionine -> 2-Octaprenyl-3-methyl-6-methoxy- 1,4-benzoquinol + S-Adenosyl-L-homocysteine + proton  (cytosol)

14. 2-Octaprenyl-3-methyl-6-methoxy-1,4-benzoquinol hydroxylase (anaerobic), EC 1.14.13.-
   2-Octaprenyl-3-methyl-6-methoxy- 1,4-benzoquinol + 2 ATP + 3 Water + Nicotinamide adenine dinucleotide -> 2-Octaprenyl-3-methyl-5-hydroxy-6-methoxy-1,4-benzoquinol + 2 ADP + 3 proton + Nicotinamide adenine dinucleotide - reduced + 2 hydrogenphosphate  (cytosol)

15. Chorismate pyruvate lyase, EC 4.1.3.40
   chorismate -> 4-hydroxybenzoate + Pyruvate  (cytosol)
   Genes: 670893.4.2411_1.peg

16. Hydroxybenzoate octaprenyltransferase, EC 2.5.1.39
   4-hydroxybenzoate + all-trans-Octaprenyl diphosphate -> 3-Octaprenyl-4-hydroxybenzoate + Diphosphate  (cytosol)
   Genes: 670893.4.2410_4.peg

17. Octaprenyl-hydroxybenzoate decarboxylase, EC 4.1.1.-
   3-Octaprenyl-4-hydroxybenzoate + proton -> 2-Octaprenylphenol + Carbon dioxide  (cytosol)
   Genes: 670893.4.2830_6.peg

18. R04987, EC 1.14.13.-
   2-Octaprenylphenol + proton + Nicotinamide adenine dinucleotide phosphate - reduced + O2 -> 2-Octaprenyl-6-hydroxyphenol + Water + Nicotinamide adenine dinucleotide phosphate  (cytosol)
   Genes: 670893.4.3261.peg

19. 2-Octaprenylphenol hydroxylase (anaerobic)
   2-Octaprenylphenol + 2 ATP + 3 Water + Nicotinamide adenine dinucleotide -> 2-Octaprenyl-6-hydroxyphenol + 2 ADP + 3 proton + Nicotinamide adenine dinucleotide - reduced + 2 hydrogenphosphate  (cytosol)

20. 2 succinyl 6 hydroxy 2 4 cyclohexadiene 1 carboxylate synthase, EC 4.2.99.20, 2.2.1.9
   2-Oxoglutarate + proton + Isochorismate <-> 2-Succinyl-6-hydroxy-2,4-cyclohexadiene-1-carboxylate + Carbon dioxide + Pyruvate  (cytosol)

21. O-succinylbenzoate-CoA synthase, EC 4.2.1.-
   2-Succinyl-6-hydroxy-2,4-cyclohexadiene-1-carboxylate -> Water + o-Succinylbenzoate  (cytosol)
   Genes: 670893.4.1559.peg

22. o-succinylbenzoate-CoA ligase, EC 6.2.1.26
   ATP + Coenzyme A + o-Succinylbenzoate -> AMP + Diphosphate + O-Succinylbenzoyl-CoA  (cytosol)
   Genes: 670893.4.1558.peg

23. 1,4-dihydroxy-2-naphthoyl-CoA synthase
   proton + O-Succinylbenzoyl-CoA -> 1,4-Dihydroxy-2-naphthoyl-CoA + Water  (cytosol)
   Genes: ECEPECA14_RS18470

24. 1,4-dihydroxy-2-naphthoyl-CoA hydrolase
   1,4-Dihydroxy-2-naphthoyl-CoA + Water -> Coenzyme A + 1,4-Dihydroxy-2-naphthoate + proton  (cytosol)
   Genes: 670893.4.4936.peg

25. naphthoate synthase, EC 4.1.3.36
   O-Succinylbenzoyl-CoA -> Coenzyme A + 1,4-Dihydroxy-2-naphthoate  (cytosol)
   Genes: 670893.4.1560.peg

26. isochorismate synthase, EC 5.4.99.6
   chorismate <-> Isochorismate  (cytosol)
   Genes: 670893.4.1563.peg

27. 2-succinyl-5-enolpyruvyl-6-hydroxy-3-cyclohexene-1-carboxylic-acid synthase, EC 2.2.1.9
   2-Oxoglutarate + proton + Isochorismate -> 2-Succinyl-5-enolpyruvyl-6-hydroxy-3-cyclohexene-1-carboxylate + Carbon dioxide  (cytosol)
   Genes: 670893.4.1562.peg

28. 2-succinyl-6-hydroxy-2,4-cyclohexadiene-1-carboxylate synthase, EC 4.2.99.20
   2-Succinyl-5-enolpyruvyl-6-hydroxy-3-cyclohexene-1-carboxylate -> 2-Succinyl-6-hydroxy-2,4-cyclohexadiene-1-carboxylate + Pyruvate  (cytosol)
   Genes: 670893.4.1561.peg